Quek2008 - Genome-scale metabolic network of Mus musculus (ankueken/network_reduction_by_balanced_complexes): Citrate cycle (TCA cycle)
Organism: an organism or community that the file does not name
54 reactions.
The model file names no subsystems; reactions are grouped by the subsystem or pathway that their identifiers have in BiGG, VMH, KEGG or MetaCyc, so a group may be only a fragment of its pathway.

reaction | equation | compartment | EC | gene rule | PMID
R00268_f: Oxalosuccinate:NADP+ oxidoreductase (decarboxylating) | Oxalosuccinate => NADPH + CO2 + 2-Oxoglutarate + H+ | cytosol | - | - | -
R00621_f: 2-Oxoglutarate:Thiamin diphosphate 2-oxidoreductase(decarboxylating | 2-Oxoglutarate => NADH + CO2 + Succinyl-CoA | cytosol | - | - | -
R00432_b: Succinate:CoA ligase (GDP-forming) | GDP + Succinyl-CoA => Succinate + GTP | cytosol | - | - | -
R00432_f: Succinate:CoA ligase (GDP-forming) | Succinate + GTP => GDP + Succinyl-CoA | cytosol | - | - | -
R00621_b: 2-Oxoglutarate:Thiamin diphosphate 2-oxidoreductase(decarboxylating | NADH + CO2 + Succinyl-CoA => 2-Oxoglutarate | cytosol | - | - | -
R00268_b: Oxalosuccinate:NADP+ oxidoreductase (decarboxylating) | NADPH + CO2 + 2-Oxoglutarate + H+ => Oxalosuccinate | cytosol | - | - | -
R01899_b: Isocitrate:NADP+ oxidoreductase (decarboxylating) | NADPH + H+ + Oxalosuccinate => Isocitrate | cytosol | - | - | -
R01899_f: Isocitrate:NADP+ oxidoreductase (decarboxylating) | Isocitrate => NADPH + H+ + Oxalosuccinate | cytosol | - | - | -
R01900_f: isocitrate hydro-lyase | Isocitrate => H2O + cis-Aconitate | cytosol | - | - | -
R01325_b: citrate hydro-lyase | H2O + cis-Aconitate => Citrate | cytosol | - | - | -
R00352_f: ATP:citrate oxaloacetate-lyase ((pro-3S)-CH2COO- ->acetyl-CoA) | ATP + Citrate => ADP + Acetyl-CoA + Oxaloacetate | cytosol | - | - | -
R00351_f: Citrate oxaloacetate-lyase ((pro-3S)-CH2COO- -> acetyl-CoA) | H2O + Acetyl-CoA + Oxaloacetate => Citrate | cytosol | - | - | -
R01325_f: citrate hydro-lyase | Citrate => H2O + cis-Aconitate | cytosol | - | - | -
R01900_b: isocitrate hydro-lyase | H2O + cis-Aconitate => Isocitrate | cytosol | - | - | -
R00351_b: Citrate oxaloacetate-lyase ((pro-3S)-CH2COO- -> acetyl-CoA) | Citrate => H2O + Acetyl-CoA + Oxaloacetate | cytosol | - | - | -
R00352_b: ATP:citrate oxaloacetate-lyase ((pro-3S)-CH2COO- ->acetyl-CoA) | ADP + Acetyl-CoA + Oxaloacetate => ATP + Citrate | cytosol | - | - | -
R00342_b: (S)-malate:NAD+ oxidoreductase | NADH + Oxaloacetate + H+ => (S)-Malate | cytosol | - | - | -
R00342_f: (S)-malate:NAD+ oxidoreductase | (S)-Malate => NADH + Oxaloacetate + H+ | cytosol | - | - | -
R00344_b: Pyruvate:carbon-dioxide ligase (ADP-forming) | ADP + Oxaloacetate => ATP + Pyruvate + HCO3- | cytosol | - | - | -
R00344_f: Pyruvate:carbon-dioxide ligase (ADP-forming) | ATP + Pyruvate + HCO3- => ADP + Oxaloacetate | cytosol | - | - | -
R01082_f: (S)-Malate hydro-lyase | (S)-Malate => H2O + Fumarate | cytosol | - | - | -
R01082_b: (S)-Malate hydro-lyase | H2O + Fumarate => (S)-Malate | cytosol | - | - | -
R02164_b: Succinate:ubiquinone oxidoreductase | Fumarate + Ubiquinol => Succinate | cytosol | - | - | -
R00727_f: Succinate:CoA ligase (GDP-forming) | Succinate + ITP => Succinyl-CoA + IDP | cytosol | - | - | -
R00727_b: Succinate:CoA ligase (GDP-forming) | Succinyl-CoA + IDP => Succinate + ITP | cytosol | - | - | -
R02164_f: Succinate:ubiquinone oxidoreductase | Succinate => Fumarate + Ubiquinol | cytosol | - | - | -
R00268_mt_f: Oxalosuccinate:NADP+ oxidoreductase (decarboxylating) | NADP+_mt [mitochondria] + Oxalosuccinate_mt [mitochondria] => NADPH_mt [mitochondria] + CO2_mt [cytosol] + 2-Oxoglutarate_mt [cytosol] + H+_mt [cytosol] | several | - | - | -
R00268_mt_b: Oxalosuccinate:NADP+ oxidoreductase (decarboxylating) | NADPH_mt [mitochondria] + CO2_mt [cytosol] + 2-Oxoglutarate_mt [cytosol] + H+_mt [cytosol] => NADP+_mt [mitochondria] + Oxalosuccinate_mt [mitochondria] | several | - | - | -
R01899_mt_f: Isocitrate:NADP+ oxidoreductase (decarboxylating) | NADP+_mt [mitochondria] + Isocitrate_mt [mitochondria] => NADPH_mt [mitochondria] + H+_mt [cytosol] + Oxalosuccinate_mt [mitochondria] | several | - | - | -
R01899_mt_b: Isocitrate:NADP+ oxidoreductase (decarboxylating) | NADPH_mt [mitochondria] + H+_mt [cytosol] + Oxalosuccinate_mt [mitochondria] => NADP+_mt [mitochondria] + Isocitrate_mt [mitochondria] | several | - | - | -
R00709_mt_f: Isocitrate:NAD+ oxidoreductase (decarboxylating) | NAD+_mt [mitochondria] + Isocitrate_mt [mitochondria] => NADH_mt [cytosol] + CO2_mt [cytosol] + 2-Oxoglutarate_mt [cytosol] + H+_mt [cytosol] | several | - | - | -
R00342_mt_b: (S)-malate:NAD+ oxidoreductase | NADH_mt [cytosol] + Oxaloacetate_mt [mitochondria] + H+_mt [cytosol] => NAD+_mt [mitochondria] + (S)-Malate_mt [cytosol] | several | - | - | -
R00342_mt_f: (S)-malate:NAD+ oxidoreductase | NAD+_mt [mitochondria] + (S)-Malate_mt [cytosol] => NADH_mt [cytosol] + Oxaloacetate_mt [mitochondria] + H+_mt [cytosol] | several | - | - | -
R00621_mt_b: 2-Oxoglutarate:Thiamin diphosphate 2-oxidoreductase(decarboxylating | NADH_mt [cytosol] + CO2_mt [cytosol] + Succinyl-CoA_mt [mitochondria] => NAD+_mt [mitochondria] + CoA_mt [mitochondria] + 2-Oxoglutarate_mt [cytosol] | several | - | - | -
R00621_mt_f: 2-Oxoglutarate:Thiamin diphosphate 2-oxidoreductase(decarboxylating | NAD+_mt [mitochondria] + CoA_mt [mitochondria] + 2-Oxoglutarate_mt [cytosol] => NADH_mt [cytosol] + CO2_mt [cytosol] + Succinyl-CoA_mt [mitochondria] | several | - | - | -
R00709_mt_b: Isocitrate:NAD+ oxidoreductase (decarboxylating) | NADH_mt [cytosol] + CO2_mt [cytosol] + 2-Oxoglutarate_mt [cytosol] + H+_mt [cytosol] => NAD+_mt [mitochondria] + Isocitrate_mt [mitochondria] | several | - | - | -
R01900_mt_f: isocitrate hydro-lyase | Isocitrate_mt [mitochondria] => H2O_mt [cytosol] + cis-Aconitate_mt [mitochondria] | several | - | - | -
R00351_mt_f: Citrate oxaloacetate-lyase ((pro-3S)-CH2COO- -> acetyl-CoA) | H2O_mt [cytosol] + Acetyl-CoA_mt [mitochondria] + Oxaloacetate_mt [mitochondria] => CoA_mt [mitochondria] + Citrate_mt [cytosol] | several | - | - | -
R00405_mt_f: Succinate:CoA ligase (ADP-forming) | ATP_mt + CoA_mt + Succinate_mt => ADP_mt + Orthophosphate_mt + Succinyl-CoA_mt | mitochondria | - | - | -
R00344_mt_b: Pyruvate:carbon-dioxide ligase (ADP-forming) | ADP_mt [mitochondria] + Orthophosphate_mt [mitochondria] + Oxaloacetate_mt [mitochondria] => ATP_mt [mitochondria] + Pyruvate_mt [cytosol] + HCO3-_mt [mitochondria] | several | - | - | -
R00344_mt_f: Pyruvate:carbon-dioxide ligase (ADP-forming) | ATP_mt [mitochondria] + Pyruvate_mt [cytosol] + HCO3-_mt [mitochondria] => ADP_mt [mitochondria] + Orthophosphate_mt [mitochondria] + Oxaloacetate_mt [mitochondria] | several | - | - | -
R00405_mt_b: Succinate:CoA ligase (ADP-forming) | ADP_mt + Orthophosphate_mt + Succinyl-CoA_mt => ATP_mt + CoA_mt + Succinate_mt | mitochondria | - | - | -
R00432_mt_f: Succinate:CoA ligase (GDP-forming) | CoA_mt [mitochondria] + Succinate_mt [mitochondria] + GTP_mt [cytosol] => Orthophosphate_mt [mitochondria] + GDP_mt [cytosol] + Succinyl-CoA_mt [mitochondria] | several | - | - | -
R00432_mt_b: Succinate:CoA ligase (GDP-forming) | Orthophosphate_mt [mitochondria] + GDP_mt [cytosol] + Succinyl-CoA_mt [mitochondria] => CoA_mt [mitochondria] + Succinate_mt [mitochondria] + GTP_mt [cytosol] | several | - | - | -
R00727_mt_f: Succinate:CoA ligase (GDP-forming) | CoA_mt + Succinate_mt + ITP_mt => Orthophosphate_mt + Succinyl-CoA_mt + IDP_mt | mitochondria | - | - | -
R00727_mt_b: Succinate:CoA ligase (GDP-forming) | Orthophosphate_mt + Succinyl-CoA_mt + IDP_mt => CoA_mt + Succinate_mt + ITP_mt | mitochondria | - | - | -
R00351_mt_b: Citrate oxaloacetate-lyase ((pro-3S)-CH2COO- -> acetyl-CoA) | CoA_mt [mitochondria] + Citrate_mt [cytosol] => H2O_mt [cytosol] + Acetyl-CoA_mt [mitochondria] + Oxaloacetate_mt [mitochondria] | several | - | - | -
R01082_mt_b: (S)-Malate hydro-lyase | H2O_mt [cytosol] + Fumarate_mt [mitochondria] => (S)-Malate_mt [cytosol] | several | - | - | -
R01082_mt_f: (S)-Malate hydro-lyase | (S)-Malate_mt [cytosol] => H2O_mt [cytosol] + Fumarate_mt [mitochondria] | several | - | - | -
R01325_mt_b: citrate hydro-lyase | H2O_mt [cytosol] + cis-Aconitate_mt [mitochondria] => Citrate_mt [cytosol] | several | - | - | -
R01325_mt_f: citrate hydro-lyase | Citrate_mt [cytosol] => H2O_mt [cytosol] + cis-Aconitate_mt [mitochondria] | several | - | - | -
R01900_mt_b: isocitrate hydro-lyase | H2O_mt [cytosol] + cis-Aconitate_mt [mitochondria] => Isocitrate_mt [mitochondria] | several | - | - | -
R02164_mt_b: Succinate:ubiquinone oxidoreductase | Fumarate_mt + Ubiquinol_mt => Succinate_mt + Ubiquinone_mt | mitochondria | - | - | -
R02164_mt_f: Succinate:ubiquinone oxidoreductase | Succinate_mt + Ubiquinone_mt => Fumarate_mt + Ubiquinol_mt | mitochondria | - | - | -